Fructose and mannose metabolism in Mus musculus
Subsystem of rFASTCORMICS_Mouse_brain (BaloniLab/iMiceBrain), a genome-scale metabolic model of Mus musculus. It holds 20 reactions and 30 genes.

1. Fucokinase (FK), EC 2.7.1.52
   ATP + L-Fucose -> ADP + H+ + L-Fucose 1-Phosphate  (cytoplasm)
   Genes: Fcsk

2. Fucose-1-phosphate guanylyltransferase (F1PGT), EC 2.7.7.30
   H+ + GTP + L-Fucose 1-Phosphate <-> Diphosphate + Guanosine-5'-Diphosphate-L-Fucose  (cytoplasm)
   Genes: Fpgt or Tnni3k

3. Hexokinase (D-mannose:ATP) (HEX4), EC 2.7.1.1, 2.7.1.7
   ATP + D-Mannose -> ADP + H+ + D-Mannose 6-Phosphate  (cytoplasm)
   Genes: Hk1 or Gck or Hk2 or Hk3 or Hkdc1

4. Mannose-6-phosphate isomerase (MAN6PI), EC 5.3.1.8
   D-Mannose 6-Phosphate <-> D-Fructose 6-Phosphate  (cytoplasm)
   Genes: Mpi

5. 6 phosphofructo 2 kinase (PFK26), EC 2.7.1.105
   ATP + D-Fructose 6-Phosphate -> ADP + H+ + Beta-D-Fructofuranose 2,6-Bisphosphate  (cytoplasm)
   Genes: Pfkfb4 or Pfkfb1 or Pfkfb3 or Pfkfb2

6. Fructose 2 6 bisphosphate 2 phosphatase (FBP26), EC 3.1.3.46
   H2O + Beta-D-Fructofuranose 2,6-Bisphosphate -> Orthophosphate + D-Fructose 6-Phosphate  (cytoplasm)
   Genes: Fbp1 or Pfkfb4 or Pfkfb1 or Pfkfb3 or Pfkfb2 or Fbp2

7. UTP:D-fructose-6-phosphate 1-phosphotransferase EC:2.7.1.11 (r0191)
   Uridine-5'-TrIphosphate + D-Fructose 6-Phosphate -> H+ + Uridine Diphosphate + D-Fructose 1,6-Bisphosphate  (cytoplasm)
   Genes: Pfkl

8. Phosphomannomutase (PMANM), EC 5.4.2.8
   D-Mannose 1-Phosphate <-> D-Mannose 6-Phosphate  (cytoplasm)
   Genes: Pmm1 or Pgm2 or Pmm2

9. D sorbitol reductase (SBTR), EC 1.1.1.19, 1.1.1.2, 1.1.1.21, 1.1.1.72
   H+ + NADPH + D-Glucose -> NADP+ + D-Sorbitol  (cytoplasm)
   Genes: Akr7a5 or Akr1a1 or Akr1b1

10. D sorbitol dehydrogenase  D fructose producing (SBTD_D2), EC 1.1.1.14, 1.1.1.15
   NAD+ + D-Sorbitol -> H+ + NADH + D-Fructose  (cytoplasm)
   Genes: Sord

11. Ketohexokinase (KHK), EC 2.7.1.3
   ATP + D-Fructose -> ADP + H+ + D-Fructose 1-Phosphate  (cytoplasm)
   Genes: Khk

12. D Fructose 1 phosphate D glyceraldehyde 3 phosphate lyase (FBA2), EC 4.1.2.13
   D-Fructose 1-Phosphate <-> Dihydroxyacetone Phosphate + D-Glyceraldehyde  (cytoplasm)
   Genes: Aldoa or Aldob or Aldoc

13. Glycolysis / Glyconeogenesis EC:2.7.1.1 (r0357)
   Iinosine-5'-Triphosphate + D-Fructose -> H+ + Inosine-5'-Diphosphate + D-Fructose 6-Phosphate  (cytoplasm)
   Genes: Hk1 or Hk2 or Hk3

14. Glycolysis / Glyconeogenesis EC:2.7.1.1 (r0358)
   Deoxyadenosine Triphosphate + D-Fructose -> H+ + Deoxyadenosine Diphosphate + D-Fructose 6-Phosphate  (cytoplasm)
   Genes: Hk1 or Hk2 or Hk3

15. Hexokinase (D-fructose:ATP) (HEX7), EC 2.7.1.1, 2.7.1.4
   ATP + D-Fructose -> ADP + H+ + D-Fructose 6-Phosphate  (cytoplasm)
   Genes: Gck or Hk1 or Hk3 or Hk2 or Hkdc1

16. Mannose 1 phosphate guanylyltransferase (MAN1PT), EC 2.7.7.13
   H+ + GTP + D-Mannose 1-Phosphate -> Diphosphate + Guanosine-Diphosphate-Alpha-D-Mannose  (cytoplasm)
   Genes: Gmppa or Gmppb

17. GDP-D-mannose dehydratase (GMAND), EC 4.2.1.47
   Guanosine-Diphosphate-Alpha-D-Mannose -> H2O + Guanosine-5'-Diphosphate-4-Dehydro-6-Deoxy-Alpha-D-Mannose  (cytoplasm)
   Genes: Gmds

18. Glycolysis / Glyconeogenesis EC:2.7.1.1 (r0360)
   Iinosine-5'-Triphosphate + D-Mannose -> H+ + Inosine-5'-Diphosphate + D-Mannose 6-Phosphate  (cytoplasm)
   Genes: Hk1 or Hk2 or Hk3

19. Glycolysis / Glyconeogenesis EC:2.7.1.1 (r0361)
   Deoxyadenosine Triphosphate + D-Mannose -> H+ + D-Mannose 6-Phosphate + Deoxyadenosine Diphosphate  (cytoplasm)
   Genes: Hk1 or Hk2 or Hk3

20. Mannose-1-phosphate guanylyltransferase (GDP) (MAN1PT2), EC 2.7.7.22
   H+ + GDP + D-Mannose 1-Phosphate -> Orthophosphate + Guanosine-Diphosphate-Alpha-D-Mannose  (cytoplasm)
   Genes: Gmppa or Gmppb